One subsystem of Male whole body metabolic reconstruction, Harvetta. (Digital-Metabolic-Twin-Centre/gpuGEM), a genome-scale metabolic model of Homo sapiens: 191 reactions and 28 genes.

1. Retinol Dehydrogenase (All-Trans), EC 1.1.1.1, 1.1.1.105
   NAD + Vitamin A <=> Hydrogen Ion + NADH + Retinal  (cytosol)
   Genes: RDH5 or RDH16

2. Retinal Dehydrogenase, EC 1.2.1.36
   H2O + NAD + Retinal <=> 2 Hydrogen Ion + NADH + All-trans-retinoic acid  (cytosol)

3. Retinal Dehydrogenase (NADPH)
   H2O + NADP + Retinal <=> 2 Hydrogen Ion + NADPH + All-trans-retinoic acid  (cytosol)

4. "Retinol Dehydrogenase (All-Trans, NADPH)", EC 1.1.1.-, 1.1.1.300
   NADP + Vitamin A <=> Hydrogen Ion + NADPH + Retinal  (cytosol)
   Genes: RDH10 or RDH13 or RDH12 or RDH11 or SDR16C5 or RDH14 or RDH8

5. "Retinol Dehydrogenase (9-Cis, NADH)", EC 1.1.1.315
   NAD + Vitamin A <=> Hydrogen Ion + NADH + Retinal  (cytosol)
   Genes: RDH5

6. Retinol Dehydrogenase (All-Trans), EC 1.1.1.1, 1.1.1.105
   NAD + Vitamin A <=> Hydrogen Ion + NADH + Retinal  (cytosol)
   Genes: RDH5 or RDH16

7. "Retinol Dehydrogenase (11-Cis, NADH)", EC 1.1.1.315
   NAD + 11-cis-Retinol <=> Hydrogen Ion + NADH + 11-cis-Retinaldehyde  (cytosol)
   Genes: RDH5

8. "Retinol Dehydrogenase (9-Cis, NADPH)", EC 1.1.1.-
   NADP + Vitamin A => Hydrogen Ion + NADPH + Retinal  (cytosol)
   Genes: SDR16C5 or RDH13 or RDH12 or RDH11 or RDH14 or RDH8

9. "Retinol Dehydrogenase (11-Cis, NADPH)", EC 1.1.1.-
   NADP + 11-cis-Retinol => Hydrogen Ion + NADPH + 11-cis-Retinaldehyde  (cytosol)
   Genes: RDH13 or RDH12 or RDH11 or RDH14 or SDR16C5

10. "Retinyl Ester Hydrolase (11-Cis), Extracellular"
   H2O + Fatty Acid 11-Cis-Retinol => Hydrogen Ion + 11-cis-Retinol + R Total 2 Position  (extracellular space)

11. "Retinyl Ester Hydrolase, Extracellular"
   H2O + Fatty Acid Retinol => Hydrogen Ion + Vitamin A + R Total 2 Position  (extracellular space)

12. "UDP-Glucuronosyltransferase 1-10 Precursor, Microsomal (13-Cis)"
   13-cis-Retinoic acid + Uridine diphosphate glucuronic acid => Uridine 5'-diphosphate + 13-Cis-Retinoyl Glucuronide  (endoplasmic reticulum)
   Genes: UGT1A8 or UGT1A10 or UGT1A9 or UGT2B11 or UGT2B17 or UGT2B4 or UGT1A6 or UGT1A4 or UGT1A3 or UGT1A5 or UGT2B10 or UGT2B15 or UGT2B28 or UGT1A7 or UGT1A1

13. "Retinol Dehydrogenase (11-Cis, NADH)", EC 1.1.1.315
   NAD + 11-cis-Retinol <=> Hydrogen Ion + NADH + 11-cis-Retinaldehyde  (cytosol)
   Genes: RDH5

14. "Retinol Dehydrogenase (11-Cis, NADPH)", EC 1.1.1.-
   NADP + 11-cis-Retinol => Hydrogen Ion + NADPH + 11-cis-Retinaldehyde  (cytosol)
   Genes: RDH13 or RDH12 or RDH11 or RDH14 or SDR16C5

15. Retinyl Ester Hydrolase, Extracellular (Pancreas)
   H2O + Fatty Acid Retinol => Hydrogen Ion + R Total 2 Position + Vitamin A  (luP)

16. "Retinol Dehydrogenase (11-Cis, NADH)", EC 1.1.1.315
   NAD + 11-cis-Retinol <=> Hydrogen Ion + NADH + 11-cis-Retinaldehyde  (cytosol)
   Genes: RDH5

17. "Retinol Dehydrogenase (11-Cis, NADPH)", EC 1.1.1.-
   NADP + 11-cis-Retinol => Hydrogen Ion + NADPH + 11-cis-Retinaldehyde  (cytosol)
   Genes: RDH13 or RDH12 or RDH11 or RDH14 or SDR16C5

18. "Retinol Dehydrogenase (11-Cis, NADH)", EC 1.1.1.315
   NAD + 11-cis-Retinol <=> Hydrogen Ion + NADH + 11-cis-Retinaldehyde  (cytosol)
   Genes: RDH5

19. "Retinol Dehydrogenase (11-Cis, NADPH)", EC 1.1.1.-
   NADP + 11-cis-Retinol => Hydrogen Ion + NADPH + 11-cis-Retinaldehyde  (cytosol)
   Genes: RDH13 or RDH12 or RDH11 or RDH14 or SDR16C5

20. "UDP-Glucuronosyltransferase 1-10 Precursor, Microsomal (13-Cis)"
   13-cis-Retinoic acid + Uridine diphosphate glucuronic acid => Uridine 5'-diphosphate + 13-Cis-Retinoyl Glucuronide  (endoplasmic reticulum)
   Genes: UGT1A8 or UGT1A10 or UGT1A9 or UGT2B11 or UGT2B17 or UGT2B4 or UGT1A6 or UGT1A4 or UGT1A3 or UGT1A5 or UGT2B10 or UGT2B15 or UGT2B28 or UGT1A7 or UGT1A1

21. 4-Oxo-Retinoic Acid Formation (Oxidation)
   Oxygen + 2 All-trans-retinoic acid => 2 4-Oxo-13-Cis-Retinoate  (cytosol)

22. 13-Cis-4-Oxo-Retinoic Acid Isomerase
   4-Oxo-13-Cis-Retinoate <=> 13-Cis-Oxo-Retinoic Acid  (cytosol)

23. 13-Cis-Retinoic Acid Isomerase
   All-trans-retinoic acid <=> 13-cis-Retinoic acid  (cytosol)
   Genes: GSTM1 or GSTM1

24. 13-Cis-4-Oxo-Retinoic Acid Formation (Oxidation)
   Oxygen + 2 13-cis-Retinoic acid => 2 13-Cis-Oxo-Retinoic Acid  (cytosol)

25. "Retinol Dehydrogenase (11-Cis, NADH)", EC 1.1.1.315
   NAD + 11-cis-Retinol <=> Hydrogen Ion + NADH + 11-cis-Retinaldehyde  (cytosol)
   Genes: RDH5

26. Retinol Dehydrogenase (All-Trans), EC 1.1.1.1, 1.1.1.105
   NAD + Vitamin A <=> Hydrogen Ion + NADH + Retinal  (cytosol)
   Genes: RDH5 or RDH16

27. "Retinol Dehydrogenase (11-Cis, NADPH)", EC 1.1.1.-
   NADP + 11-cis-Retinol => Hydrogen Ion + NADPH + 11-cis-Retinaldehyde  (cytosol)
   Genes: RDH13 or RDH12 or RDH11 or RDH14 or SDR16C5

28. Retinal Dehydrogenase (NADPH)
   H2O + NADP + Retinal => 2 Hydrogen Ion + NADPH + All-trans-retinoic acid  (cytosol)

29. 13-Cis-Retinoic Acid Isomerase
   All-trans-retinoic acid <=> 13-cis-Retinoic acid  (cytosol)
   Genes: GSTM1 or GSTM1

30. Retinal Isomerase (11-Cis), EC 5.2.1.3
   Retinal <=> 11-cis-Retinaldehyde  (cytosol)

31. Retinol Isomerase (11-Cis), EC 5.2.1.7
   Vitamin A <=> 11-cis-Retinol  (cytosol)

32. "Retinol Dehydrogenase (11-Cis, NADPH)", EC 1.1.1.-
   NADP + 11-cis-Retinol => Hydrogen Ion + NADPH + 11-cis-Retinaldehyde  (cytosol)
   Genes: RDH13 or RDH12 or RDH11 or RDH14 or SDR16C5

33. Lecithin Retinol Acyltransferase
   Phosphatidylcholine + Vitamin A => 1-Acyl-Sn-Glycero-3-Phosphocholine + Fatty Acid Retinol  (cytosol)
   Genes: LRAT

34. "Retinol Dehydrogenase (11-Cis, NADH)", EC 1.1.1.315
   NAD + 11-cis-Retinol <=> Hydrogen Ion + NADH + 11-cis-Retinaldehyde  (cytosol)
   Genes: RDH5

35. "Retinol Dehydrogenase (11-Cis, NADPH)", EC 1.1.1.-
   NADP + 11-cis-Retinol => Hydrogen Ion + NADPH + 11-cis-Retinaldehyde  (cytosol)
   Genes: RDH13 or RDH12 or RDH11 or RDH14 or SDR16C5

36. "Retinol Dehydrogenase (11-Cis, NADH)", EC 1.1.1.315
   NAD + 11-cis-Retinol <=> Hydrogen Ion + NADH + 11-cis-Retinaldehyde  (cytosol)
   Genes: RDH5

37. "Retinol Dehydrogenase (11-Cis, NADPH)", EC 1.1.1.-
   NADP + 11-cis-Retinol => Hydrogen Ion + NADPH + 11-cis-Retinaldehyde  (cytosol)
   Genes: RDH13 or RDH12 or RDH11 or RDH14 or SDR16C5

38. "Retinol Dehydrogenase (9-Cis, NADH)", EC 1.1.1.315
   NAD + Vitamin A <=> Hydrogen Ion + NADH + Retinal  (cytosol)
   Genes: RDH5

39. "Retinol Dehydrogenase (11-Cis, NADH)", EC 1.1.1.315
   NAD + 11-cis-Retinol <=> Hydrogen Ion + NADH + 11-cis-Retinaldehyde  (cytosol)
   Genes: RDH5

40. "Retinol Dehydrogenase (9-Cis, NADPH)", EC 1.1.1.-
   NADP + Vitamin A => Hydrogen Ion + NADPH + Retinal  (cytosol)
   Genes: SDR16C5 or RDH13 or RDH12 or RDH11 or RDH14 or RDH8

41. "Retinol Dehydrogenase (11-Cis, NADPH)", EC 1.1.1.-
   NADP + 11-cis-Retinol => Hydrogen Ion + NADPH + 11-cis-Retinaldehyde  (cytosol)
   Genes: RDH13 or RDH12 or RDH11 or RDH14 or SDR16C5

42. "Retinol Dehydrogenase (11-Cis, NADH)", EC 1.1.1.315
   NAD + 11-cis-Retinol <=> Hydrogen Ion + NADH + 11-cis-Retinaldehyde  (cytosol)
   Genes: RDH5

43. "Retinol Dehydrogenase (11-Cis, NADPH)", EC 1.1.1.-
   NADP + 11-cis-Retinol => Hydrogen Ion + NADPH + 11-cis-Retinaldehyde  (cytosol)
   Genes: RDH13 or RDH12 or RDH11 or RDH14 or SDR16C5

44. Retinal Dehydrogenase (NADPH)
   H2O + NADP + Retinal => 2 Hydrogen Ion + NADPH + All-trans-retinoic acid  (cytosol)

45. 13-Cis-Retinoic Acid Isomerase
   All-trans-retinoic acid <=> 13-cis-Retinoic acid  (cytosol)
   Genes: GSTM1 or GSTM1

46. Retinal Isomerase (11-Cis), EC 5.2.1.3
   Retinal <=> 11-cis-Retinaldehyde  (cytosol)

47. Retinol Isomerase (11-Cis), EC 5.2.1.7
   Vitamin A <=> 11-cis-Retinol  (cytosol)

48. "Retinol Dehydrogenase (11-Cis, NADPH)", EC 1.1.1.-
   NADP + 11-cis-Retinol => Hydrogen Ion + NADPH + 11-cis-Retinaldehyde  (cytosol)
   Genes: RDH13 or RDH12 or RDH11 or RDH14 or SDR16C5

49. "Retinol Dehydrogenase (11-Cis, NADH)", EC 1.1.1.315
   NAD + 11-cis-Retinol <=> Hydrogen Ion + NADH + 11-cis-Retinaldehyde  (cytosol)
   Genes: RDH5

50. "Retinol Dehydrogenase (11-Cis, NADPH)", EC 1.1.1.-
   NADP + 11-cis-Retinol => Hydrogen Ion + NADPH + 11-cis-Retinaldehyde  (cytosol)
   Genes: RDH13 or RDH12 or RDH11 or RDH14 or SDR16C5

51. "Retinol Dehydrogenase (11-Cis, NADH)", EC 1.1.1.315
   NAD + 11-cis-Retinol <=> Hydrogen Ion + NADH + 11-cis-Retinaldehyde  (cytosol)
   Genes: RDH5

52. "Retinol Dehydrogenase (11-Cis, NADPH)", EC 1.1.1.-
   NADP + 11-cis-Retinol => Hydrogen Ion + NADPH + 11-cis-Retinaldehyde  (cytosol)
   Genes: RDH13 or RDH12 or RDH11 or RDH14 or SDR16C5

53. Lecithin Retinol Acyltransferase
   Phosphatidylcholine + Vitamin A => 1-Acyl-Sn-Glycero-3-Phosphocholine + Fatty Acid Retinol  (cytosol)
   Genes: LRAT

54. "Retinol Dehydrogenase (11-Cis, NADH)", EC 1.1.1.315
   NAD + 11-cis-Retinol <=> Hydrogen Ion + NADH + 11-cis-Retinaldehyde  (cytosol)
   Genes: RDH5

55. "Retinol Dehydrogenase (11-Cis, NADPH)", EC 1.1.1.-
   NADP + 11-cis-Retinol => Hydrogen Ion + NADPH + 11-cis-Retinaldehyde  (cytosol)
   Genes: RDH13 or RDH12 or RDH11 or RDH14 or SDR16C5

56. "Retinol Dehydrogenase (11-Cis, NADH)", EC 1.1.1.315
   NAD + 11-cis-Retinol <=> Hydrogen Ion + NADH + 11-cis-Retinaldehyde  (cytosol)
   Genes: RDH5

57. "Retinol Dehydrogenase (11-Cis, NADPH)", EC 1.1.1.-
   NADP + 11-cis-Retinol => Hydrogen Ion + NADPH + 11-cis-Retinaldehyde  (cytosol)
   Genes: RDH13 or RDH12 or RDH11 or RDH14 or SDR16C5

58. 13-Cis-Retinoic Acid Isomerase
   All-trans-retinoic acid <=> 13-cis-Retinoic acid  (cytosol)
   Genes: GSTM1 or GSTM1

59. Glucuronosyltransferase
   Uridine diphosphate glucuronic acid + 13-cis-Retinoic acid => Uridine 5'-diphosphate + 13-Cis-Retinoyl Glucuronide  (cytosol)
   Genes: UGT1A1

60. "Retinol Dehydrogenase (11-Cis, NADH)", EC 1.1.1.315
   NAD + 11-cis-Retinol <=> Hydrogen Ion + NADH + 11-cis-Retinaldehyde  (cytosol)
   Genes: RDH5

61. "Retinol Dehydrogenase (11-Cis, NADPH)", EC 1.1.1.-
   NADP + 11-cis-Retinol => Hydrogen Ion + NADPH + 11-cis-Retinaldehyde  (cytosol)
   Genes: RDH13 or RDH12 or RDH11 or RDH14 or SDR16C5

62. Lecithin Retinol Acyltransferase
   Phosphatidylcholine + Vitamin A => 1-Acyl-Sn-Glycero-3-Phosphocholine + Fatty Acid Retinol  (cytosol)
   Genes: LRAT

63. 13-Cis-Retinoic Acid Isomerase
   All-trans-retinoic acid <=> 13-cis-Retinoic acid  (cytosol)
   Genes: GSTM1 or GSTM1

64. Glucuronosyltransferase
   Uridine diphosphate glucuronic acid + 13-cis-Retinoic acid => Uridine 5'-diphosphate + 13-Cis-Retinoyl Glucuronide  (cytosol)
   Genes: UGT1A1

65. "Retinol Dehydrogenase (11-Cis, NADH)", EC 1.1.1.315
   NAD + 11-cis-Retinol <=> Hydrogen Ion + NADH + 11-cis-Retinaldehyde  (cytosol)
   Genes: RDH5

66. "Retinol Dehydrogenase (11-Cis, NADPH)", EC 1.1.1.-
   NADP + 11-cis-Retinol => Hydrogen Ion + NADPH + 11-cis-Retinaldehyde  (cytosol)
   Genes: RDH13 or RDH12 or RDH11 or RDH14 or SDR16C5

67. "Retinyl Ester Hydrolase, Extracellular"
   H2O + Fatty Acid Retinol => Hydrogen Ion + Vitamin A + R Total 2 Position  (extracellular space)

68. 13-Cis-Retinoic Acid Isomerase
   All-trans-retinoic acid <=> 13-cis-Retinoic acid  (cytosol)
   Genes: GSTM1 or GSTM1

69. "Retinol Dehydrogenase (11-Cis, NADH)", EC 1.1.1.315
   NAD + 11-cis-Retinol <=> Hydrogen Ion + NADH + 11-cis-Retinaldehyde  (cytosol)
   Genes: RDH5

70. "Retinol Dehydrogenase (11-Cis, NADPH)", EC 1.1.1.-
   NADP + 11-cis-Retinol => Hydrogen Ion + NADPH + 11-cis-Retinaldehyde  (cytosol)
   Genes: RDH13 or RDH12 or RDH11 or RDH14 or SDR16C5

71. 13-Cis-Retinoic Acid Isomerase
   All-trans-retinoic acid <=> 13-cis-Retinoic acid  (cytosol)
   Genes: GSTM1 or GSTM1

72. "Retinol Dehydrogenase (11-Cis, NADH)", EC 1.1.1.315
   NAD + 11-cis-Retinol <=> Hydrogen Ion + NADH + 11-cis-Retinaldehyde  (cytosol)
   Genes: RDH5

73. "Retinol Dehydrogenase (11-Cis, NADPH)", EC 1.1.1.-
   NADP + 11-cis-Retinol => Hydrogen Ion + NADPH + 11-cis-Retinaldehyde  (cytosol)
   Genes: RDH13 or RDH12 or RDH11 or RDH14 or SDR16C5

74. Beta-Carotene Dioxygenase, EC 1.13.11.63, 1.14.99.36
   Oxygen + B-Carotene => 2 Retinal  (cytosol)
   Genes: BCO1

75. Beta-Carotene Dioxygenase, EC 1.13.11.63, 1.14.99.36
   Oxygen + B-Carotene => 2 Retinal  (cytosol)
   Genes: BCO1

76. Retinal Dehydrogenase (NADPH)
   H2O + NADP + Retinal => 2 Hydrogen Ion + NADPH + All-trans-retinoic acid  (cytosol)

77. Retinol Dehydrogenase (All-Trans), EC 1.1.1.1, 1.1.1.105
   NAD + Vitamin A <=> Hydrogen Ion + NADH + Retinal  (cytosol)
   Genes: RDH5 or RDH16

78. "Retinol Dehydrogenase (11-Cis, NADH)", EC 1.1.1.315
   NAD + 11-cis-Retinol <=> Hydrogen Ion + NADH + 11-cis-Retinaldehyde  (cytosol)
   Genes: RDH5

79. Retinal Isomerase (11-Cis), EC 5.2.1.3
   Retinal <=> 11-cis-Retinaldehyde  (cytosol)

80. 13-Cis-Retinoic Acid Isomerase
   All-trans-retinoic acid <=> 13-cis-Retinoic acid  (cytosol)
   Genes: GSTM1 or GSTM1

81. RE2658C
   All-trans-retinoic acid <=> 9-Cis-Retinoate  (cytosol)

82. Beta-Carotene Dioxygenase, EC 1.13.11.63, 1.14.99.36
   Oxygen + B-Carotene => 2 Retinal  (cytosol)
   Genes: BCO1

83. Retinal Dehydrogenase (NADPH)
   H2O + NADP + Retinal => 2 Hydrogen Ion + NADPH + All-trans-retinoic acid  (cytosol)

84. "Retinol Dehydrogenase (11-Cis, NADH)", EC 1.1.1.315
   NAD + 11-cis-Retinol <=> Hydrogen Ion + NADH + 11-cis-Retinaldehyde  (cytosol)
   Genes: RDH5

85. Retinal Isomerase (11-Cis), EC 5.2.1.3
   Retinal <=> 11-cis-Retinaldehyde  (cytosol)

86. 13-Cis-Retinoic Acid Isomerase
   All-trans-retinoic acid <=> 13-cis-Retinoic acid  (cytosol)
   Genes: GSTM1 or GSTM1

87. Beta-Carotene Dioxygenase, EC 1.13.11.63, 1.14.99.36
   Oxygen + B-Carotene => 2 Retinal  (cytosol)
   Genes: BCO1

88. Retinal Dehydrogenase (NADPH)
   H2O + NADP + Retinal => 2 Hydrogen Ion + NADPH + All-trans-retinoic acid  (cytosol)

89. Beta-Carotene Dioxygenase, EC 1.13.11.63, 1.14.99.36
   Oxygen + B-Carotene => 2 Retinal  (cytosol)
   Genes: BCO1

90. Retinal Dehydrogenase, EC 1.2.1.36
   H2O + NAD + Retinal => 2 Hydrogen Ion + NADH + All-trans-retinoic acid  (cytosol)

91. "Retinol Dehydrogenase (11-Cis, NADH)", EC 1.1.1.315
   NAD + 11-cis-Retinol <=> Hydrogen Ion + NADH + 11-cis-Retinaldehyde  (cytosol)
   Genes: RDH5

92. "Retinol Dehydrogenase (11-Cis, NADPH)", EC 1.1.1.-
   NADP + 11-cis-Retinol => Hydrogen Ion + NADPH + 11-cis-Retinaldehyde  (cytosol)
   Genes: RDH13 or RDH12 or RDH11 or RDH14 or SDR16C5

93. Beta-Carotene Dioxygenase, EC 1.13.11.63, 1.14.99.36
   Oxygen + B-Carotene => 2 Retinal  (cytosol)
   Genes: BCO1

94. Retinal Dehydrogenase (NADPH)
   H2O + NADP + Retinal => 2 Hydrogen Ion + NADPH + All-trans-retinoic acid  (cytosol)

95. Retinol Dehydrogenase (All-Trans), EC 1.1.1.1, 1.1.1.105
   NAD + Vitamin A <=> Hydrogen Ion + NADH + Retinal  (cytosol)
   Genes: RDH5 or RDH16

96. "Retinol Dehydrogenase (11-Cis, NADH)", EC 1.1.1.315
   NAD + 11-cis-Retinol <=> Hydrogen Ion + NADH + 11-cis-Retinaldehyde  (cytosol)
   Genes: RDH5

97. 13-Cis-Retinoic Acid Isomerase
   All-trans-retinoic acid <=> 13-cis-Retinoic acid  (cytosol)
   Genes: GSTM1 or GSTM1

98. "Retinol Dehydrogenase (11-Cis, NADPH)", EC 1.1.1.-
   NADP + 11-cis-Retinol => Hydrogen Ion + NADPH + 11-cis-Retinaldehyde  (cytosol)
   Genes: RDH13 or RDH12 or RDH11 or RDH14 or SDR16C5

99. "Retinyl Ester Hydrolase, Extracellular"
   H2O + Fatty Acid Retinol => Hydrogen Ion + Vitamin A + R Total 2 Position  (extracellular space)

100. Beta-Carotene Dioxygenase, EC 1.13.11.63, 1.14.99.36
   Oxygen + B-Carotene => 2 Retinal  (cytosol)
   Genes: BCO1

101. "Retinyl Ester Hydrolase, Extracellular"
   H2O + Fatty Acid Retinol => Hydrogen Ion + R Total 2 Position + Vitamin A  (extracellular space)

102. 13-Cis-Retinoic Acid Isomerase
   All-trans-retinoic acid <=> 13-cis-Retinoic acid  (cytosol)
   Genes: GSTM1 or GSTM1

103. Glucuronosyltransferase
   Uridine diphosphate glucuronic acid + 13-cis-Retinoic acid => Uridine 5'-diphosphate + 13-Cis-Retinoyl Glucuronide  (cytosol)
   Genes: UGT1A1

104. Beta-Carotene Dioxygenase, EC 1.13.11.63, 1.14.99.36
   Oxygen + B-Carotene => 2 Retinal  (cytosol)
   Genes: BCO1

105. Retinal Dehydrogenase, EC 1.2.1.36
   H2O + NAD + Retinal => 2 Hydrogen Ion + NADH + All-trans-retinoic acid  (cytosol)

106. Retinol Dehydrogenase (All-Trans), EC 1.1.1.1, 1.1.1.105
   NAD + Vitamin A <=> Hydrogen Ion + NADH + Retinal  (cytosol)
   Genes: RDH5 or RDH16

107. 13-Cis-Retinoic Acid Isomerase
   All-trans-retinoic acid <=> 13-cis-Retinoic acid  (cytosol)
   Genes: GSTM1 or GSTM1

108. Glucuronosyltransferase
   Uridine diphosphate glucuronic acid + 13-cis-Retinoic acid => Uridine 5'-diphosphate + 13-Cis-Retinoyl Glucuronide  (cytosol)
   Genes: UGT1A1

109. Beta-Carotene Dioxygenase, EC 1.13.11.63, 1.14.99.36
   Oxygen + B-Carotene => 2 Retinal  (cytosol)
   Genes: BCO1

110. Retinal Isomerase (11-Cis), EC 5.2.1.3
   Retinal <=> 11-cis-Retinaldehyde  (cytosol)

111. "Retinol Dehydrogenase (11-Cis, NADH)", EC 1.1.1.315
   NAD + 11-cis-Retinol <=> Hydrogen Ion + NADH + 11-cis-Retinaldehyde  (cytosol)
   Genes: RDH5

112. Retinol Isomerase (11-Cis), EC 5.2.1.7
   Vitamin A <=> 11-cis-Retinol  (cytosol)

113. "Retinol Dehydrogenase (11-Cis, NADPH)", EC 1.1.1.-
   NADP + 11-cis-Retinol => Hydrogen Ion + NADPH + 11-cis-Retinaldehyde  (cytosol)
   Genes: RDH13 or RDH12 or RDH11 or RDH14 or SDR16C5

114. Beta-Carotene Dioxygenase, EC 1.13.11.63, 1.14.99.36
   Oxygen + B-Carotene => 2 Retinal  (cytosol)
   Genes: BCO1

115. Retinal Dehydrogenase (NADPH)
   H2O + NADP + Retinal => 2 Hydrogen Ion + NADPH + All-trans-retinoic acid  (cytosol)

116. 13-Cis-Retinoic Acid Isomerase
   All-trans-retinoic acid <=> 13-cis-Retinoic acid  (cytosol)
   Genes: GSTM1 or GSTM1

117. Glucuronosyltransferase
   Uridine diphosphate glucuronic acid + 13-cis-Retinoic acid => Uridine 5'-diphosphate + 13-Cis-Retinoyl Glucuronide  (cytosol)
   Genes: UGT1A1

118. Beta-Carotene Dioxygenase, EC 1.13.11.63, 1.14.99.36
   Oxygen + B-Carotene => 2 Retinal  (cytosol)
   Genes: BCO1

119. Beta-Carotene Dioxygenase, EC 1.13.11.63, 1.14.99.36
   Oxygen + B-Carotene => 2 Retinal  (cytosol)
   Genes: BCO1

120. Beta-Carotene Dioxygenase, EC 1.13.11.63, 1.14.99.36
   Oxygen + B-Carotene => 2 Retinal  (cytosol)
   Genes: BCO1

121. Retinal Dehydrogenase, EC 1.2.1.36
   H2O + NAD + Retinal => 2 Hydrogen Ion + NADH + All-trans-retinoic acid  (cytosol)

122. 13-Cis-Retinoic Acid Isomerase
   All-trans-retinoic acid <=> 13-cis-Retinoic acid  (cytosol)
   Genes: GSTM1 or GSTM1

123. Glucuronosyltransferase
   Uridine diphosphate glucuronic acid + 13-cis-Retinoic acid => Uridine 5'-diphosphate + 13-Cis-Retinoyl Glucuronide  (cytosol)
   Genes: UGT1A1

124. Beta-Carotene Dioxygenase, EC 1.13.11.63, 1.14.99.36
   Oxygen + B-Carotene => 2 Retinal  (cytosol)
   Genes: BCO1

125. Retinal Dehydrogenase (NADPH)
   H2O + NADP + Retinal => 2 Hydrogen Ion + NADPH + All-trans-retinoic acid  (cytosol)

126. 13-Cis-Retinoic Acid Isomerase
   All-trans-retinoic acid <=> 13-cis-Retinoic acid  (cytosol)
   Genes: GSTM1 or GSTM1

127. Glucuronosyltransferase
   Uridine diphosphate glucuronic acid + 13-cis-Retinoic acid => Uridine 5'-diphosphate + 13-Cis-Retinoyl Glucuronide  (cytosol)
   Genes: UGT1A1

128. Lecithin Retinol Acyltransferase
   Phosphatidylcholine + Vitamin A => 1-Acyl-Sn-Glycero-3-Phosphocholine + Fatty Acid Retinol  (cytosol)
   Genes: LRAT

129. Retinyl Ester Hydrolase
   H2O + Fatty Acid Retinol => Hydrogen Ion + R Total 2 Position + Vitamin A  (cytosol)
   Genes: PNPLA4

130. "Retinol Dehydrogenase (All-Trans, NADPH)", EC 1.1.1.-, 1.1.1.300
   NADP + Vitamin A => Hydrogen Ion + NADPH + Retinal  (cytosol)
   Genes: RDH10 or RDH13 or RDH12 or RDH11 or SDR16C5 or RDH14 or RDH8

131. Lecithin Retinol Acyltransferase
   Phosphatidylcholine + Vitamin A => 1-Acyl-Sn-Glycero-3-Phosphocholine + Fatty Acid Retinol  (cytosol)
   Genes: LRAT

132. Retinyl Ester Hydrolase
   H2O + Fatty Acid Retinol => Hydrogen Ion + R Total 2 Position + Vitamin A  (cytosol)
   Genes: PNPLA4

133. Retinol Acyltransferase
   R Total 2 Coenzyme A + Vitamin A => CoA + Fatty Acid Retinol  (cytosol)

134. Retinol Isomerase (11-Cis), EC 5.2.1.7
   Vitamin A <=> 11-cis-Retinol  (cytosol)

135. "Retinol Dehydrogenase (11-Cis, NADPH)", EC 1.1.1.-
   NADP + 11-cis-Retinol => Hydrogen Ion + NADPH + 11-cis-Retinaldehyde  (cytosol)
   Genes: RDH13 or RDH12 or RDH11 or RDH14 or SDR16C5

136. Lecithin Retinol Acyltransferase (11-Cis)
   Phosphatidylcholine + 11-cis-Retinol => 1-Acyl-Sn-Glycero-3-Phosphocholine + Fatty Acid 11-Cis-Retinol  (cytosol)

137. Retinyl Ester Hydrolase (11-Cis)
   H2O + Fatty Acid 11-Cis-Retinol => Hydrogen Ion + R Total 2 Position + 11-cis-Retinol  (cytosol)

138. Retinol Isomerase (9-Cis)
   Vitamin A (Liver_retinol[c]) <=> Vitamin A (Liver_retinol_9_cis[c])  (cytosol)

139. Lecithin Retinol Acyltransferase (9-Cis)
   Phosphatidylcholine + Vitamin A => 1-Acyl-Sn-Glycero-3-Phosphocholine + Fatty Acid 9-Cis-Retinol  (cytosol)

140. Lecithin Retinol Acyltransferase
   Phosphatidylcholine + Vitamin A => 1-Acyl-Sn-Glycero-3-Phosphocholine + Fatty Acid Retinol  (cytosol)
   Genes: LRAT

141. Retinyl Ester Hydrolase
   H2O + Fatty Acid Retinol => Hydrogen Ion + R Total 2 Position + Vitamin A  (cytosol)
   Genes: PNPLA4

142. Retinol Isomerase (11-Cis), EC 5.2.1.7
   Vitamin A <=> 11-cis-Retinol  (cytosol)

143. "Retinol Dehydrogenase (11-Cis, NADPH)", EC 1.1.1.-
   NADP + 11-cis-Retinol => Hydrogen Ion + NADPH + 11-cis-Retinaldehyde  (cytosol)
   Genes: RDH13 or RDH12 or RDH11 or RDH14 or SDR16C5

144. Lecithin Retinol Acyltransferase
   Phosphatidylcholine + Vitamin A => 1-Acyl-Sn-Glycero-3-Phosphocholine + Fatty Acid Retinol  (cytosol)
   Genes: LRAT

145. Retinyl Ester Hydrolase
   H2O + Fatty Acid Retinol => Hydrogen Ion + R Total 2 Position + Vitamin A  (cytosol)
   Genes: PNPLA4

146. Retinol Acyltransferase
   R Total 2 Coenzyme A + Vitamin A => CoA + Fatty Acid Retinol  (cytosol)

147. Lecithin Retinol Acyltransferase
   Phosphatidylcholine + Vitamin A => 1-Acyl-Sn-Glycero-3-Phosphocholine + Fatty Acid Retinol  (cytosol)
   Genes: LRAT

148. Retinyl Ester Hydrolase
   H2O + Fatty Acid Retinol => Hydrogen Ion + R Total 2 Position + Vitamin A  (cytosol)
   Genes: PNPLA4

149. "Retinol Dehydrogenase (All-Trans, NADPH)", EC 1.1.1.-, 1.1.1.300
   NADP + Vitamin A => Hydrogen Ion + NADPH + Retinal  (cytosol)
   Genes: RDH10 or RDH13 or RDH12 or RDH11 or SDR16C5 or RDH14 or RDH8

150. Retinol Acyltransferase
   R Total 2 Coenzyme A + Vitamin A => CoA + Fatty Acid Retinol  (cytosol)

151. Retinyl Ester Hydrolase
   H2O + Fatty Acid Retinol => Hydrogen Ion + R Total 2 Position + Vitamin A  (cytosol)
   Genes: PNPLA4

152. Lecithin Retinol Acyltransferase
   Phosphatidylcholine + Vitamin A => 1-Acyl-Sn-Glycero-3-Phosphocholine + Fatty Acid Retinol  (cytosol)
   Genes: LRAT

153. Retinyl Ester Hydrolase
   H2O + Fatty Acid Retinol => Hydrogen Ion + R Total 2 Position + Vitamin A  (cytosol)
   Genes: PNPLA4

154. "Retinol Dehydrogenase (All-Trans, NADPH)", EC 1.1.1.-, 1.1.1.300
   NADP + Vitamin A => Hydrogen Ion + NADPH + Retinal  (cytosol)
   Genes: RDH10 or RDH13 or RDH12 or RDH11 or SDR16C5 or RDH14 or RDH8

155. Retinol Acyltransferase
   R Total 2 Coenzyme A + Vitamin A => CoA + Fatty Acid Retinol  (cytosol)

156. Retinol Acyltransferase
   R Total 2 Coenzyme A + Vitamin A => CoA + Fatty Acid Retinol  (cytosol)

157. Retinyl Ester Hydrolase
   H2O + Fatty Acid Retinol => Hydrogen Ion + R Total 2 Position + Vitamin A  (cytosol)
   Genes: PNPLA4

158. Lecithin Retinol Acyltransferase
   Phosphatidylcholine + Vitamin A => 1-Acyl-Sn-Glycero-3-Phosphocholine + Fatty Acid Retinol  (cytosol)
   Genes: LRAT

159. Retinyl Ester Hydrolase
   H2O + Fatty Acid Retinol => Hydrogen Ion + R Total 2 Position + Vitamin A  (cytosol)
   Genes: PNPLA4

160. Retinol Acyltransferase
   R Total 2 Coenzyme A + Vitamin A => CoA + Fatty Acid Retinol  (cytosol)

161. Lecithin Retinol Acyltransferase
   Phosphatidylcholine + Vitamin A => 1-Acyl-Sn-Glycero-3-Phosphocholine + Fatty Acid Retinol  (cytosol)
   Genes: LRAT

162. Retinyl Ester Hydrolase
   H2O + Fatty Acid Retinol => Hydrogen Ion + R Total 2 Position + Vitamin A  (cytosol)
   Genes: PNPLA4

163. "Retinol Dehydrogenase (All-Trans, NADPH)", EC 1.1.1.-, 1.1.1.300
   NADP + Vitamin A => Hydrogen Ion + NADPH + Retinal  (cytosol)
   Genes: RDH10 or RDH13 or RDH12 or RDH11 or SDR16C5 or RDH14 or RDH8

164. Retinol Acyltransferase
   R Total 2 Coenzyme A + Vitamin A => CoA + Fatty Acid Retinol  (cytosol)

165. Retinyl Ester Hydrolase
   H2O + Fatty Acid Retinol => Hydrogen Ion + R Total 2 Position + Vitamin A  (cytosol)
   Genes: PNPLA4

166. Lecithin Retinol Acyltransferase
   Phosphatidylcholine + Vitamin A => 1-Acyl-Sn-Glycero-3-Phosphocholine + Fatty Acid Retinol  (cytosol)
   Genes: LRAT

167. Retinyl Ester Hydrolase
   H2O + Fatty Acid Retinol => Hydrogen Ion + R Total 2 Position + Vitamin A  (cytosol)
   Genes: PNPLA4

168. "Retinol Dehydrogenase (All-Trans, NADPH)", EC 1.1.1.-, 1.1.1.300
   NADP + Vitamin A => Hydrogen Ion + NADPH + Retinal  (cytosol)
   Genes: RDH10 or RDH13 or RDH12 or RDH11 or SDR16C5 or RDH14 or RDH8

169. Retinal Dehydrogenase (NADPH)
   H2O + NADP + Retinal => 2 Hydrogen Ion + NADPH + All-trans-retinoic acid  (cytosol)

170. 13-Cis-Retinoic Acid Isomerase
   All-trans-retinoic acid <=> 13-cis-Retinoic acid  (cytosol)
   Genes: GSTM1 or GSTM1

171. Retinal Dehydrogenase, EC 1.2.1.36
   H2O + NAD + Retinal => 2 Hydrogen Ion + NADH + All-trans-retinoic acid  (cytosol)

172. Retinal Isomerase (11-Cis), EC 5.2.1.3
   Retinal <=> 11-cis-Retinaldehyde  (cytosol)

173. Retinol Isomerase (11-Cis), EC 5.2.1.7
   Vitamin A <=> 11-cis-Retinol  (cytosol)

174. "Retinol Dehydrogenase (11-Cis, NADPH)", EC 1.1.1.-
   NADP + 11-cis-Retinol => Hydrogen Ion + NADPH + 11-cis-Retinaldehyde  (cytosol)
   Genes: RDH13 or RDH12 or RDH11 or RDH14 or SDR16C5

175. Lecithin Retinol Acyltransferase
   Phosphatidylcholine + Vitamin A => 1-Acyl-Sn-Glycero-3-Phosphocholine + Fatty Acid Retinol  (cytosol)
   Genes: LRAT

176. Retinyl Ester Hydrolase
   H2O + Fatty Acid Retinol => Hydrogen Ion + R Total 2 Position + Vitamin A  (cytosol)
   Genes: PNPLA4

177. Lecithin Retinol Acyltransferase
   Phosphatidylcholine + Vitamin A => 1-Acyl-Sn-Glycero-3-Phosphocholine + Fatty Acid Retinol  (cytosol)
   Genes: LRAT

178. Retinyl Ester Hydrolase
   H2O + Fatty Acid Retinol => Hydrogen Ion + R Total 2 Position + Vitamin A  (cytosol)
   Genes: PNPLA4

179. Lecithin Retinol Acyltransferase
   Phosphatidylcholine + Vitamin A => 1-Acyl-Sn-Glycero-3-Phosphocholine + Fatty Acid Retinol  (cytosol)
   Genes: LRAT

180. Retinyl Ester Hydrolase
   H2O + Fatty Acid Retinol => Hydrogen Ion + R Total 2 Position + Vitamin A  (cytosol)
   Genes: PNPLA4

181. Retinol Acyltransferase
   R Total 2 Coenzyme A + Vitamin A => CoA + Fatty Acid Retinol  (cytosol)

182. Lecithin Retinol Acyltransferase
   Phosphatidylcholine + Vitamin A => 1-Acyl-Sn-Glycero-3-Phosphocholine + Fatty Acid Retinol  (cytosol)
   Genes: LRAT

183. Retinyl Ester Hydrolase
   H2O + Fatty Acid Retinol => Hydrogen Ion + R Total 2 Position + Vitamin A  (cytosol)
   Genes: PNPLA4

184. Lecithin Retinol Acyltransferase (9-Cis)
   Phosphatidylcholine + Vitamin A => 1-Acyl-Sn-Glycero-3-Phosphocholine + Fatty Acid 9-Cis-Retinol  (cytosol)

185. Retinyl Ester Hydrolase (9-Cis)
   H2O + Fatty Acid 9-Cis-Retinol => Hydrogen Ion + R Total 2 Position + Vitamin A  (cytosol)

186. Lecithin Retinol Acyltransferase (9-Cis)
   Phosphatidylcholine + Vitamin A => 1-Acyl-Sn-Glycero-3-Phosphocholine + Fatty Acid 9-Cis-Retinol  (cytosol)

187. Retinyl Ester Hydrolase (9-Cis)
   H2O + Fatty Acid 9-Cis-Retinol => Hydrogen Ion + R Total 2 Position + Vitamin A  (cytosol)

188. "Retinol Dehydrogenase (11-Cis, NADH)", EC 1.1.1.315
   NAD + 11-cis-Retinol <=> Hydrogen Ion + NADH + 11-cis-Retinaldehyde  (cytosol)
   Genes: RDH5

189. "Retinol Dehydrogenase (11-Cis, NADPH)", EC 1.1.1.-
   NADP + 11-cis-Retinol => Hydrogen Ion + NADPH + 11-cis-Retinaldehyde  (cytosol)
   Genes: RDH13 or RDH12 or RDH11 or RDH14 or SDR16C5

190. Lecithin Retinol Acyltransferase (11-Cis)
   Phosphatidylcholine + 11-cis-Retinol => 1-Acyl-Sn-Glycero-3-Phosphocholine + Fatty Acid 11-Cis-Retinol  (cytosol)

191. Retinyl Ester Hydrolase (11-Cis)
   H2O + Fatty Acid 11-Cis-Retinol => Hydrogen Ion + R Total 2 Position + 11-cis-Retinol  (cytosol)

Subsystem: Vitamin A metabolism